One subsystem of Escherichia coli str. K-12 substr. MG1655 (flamholz/carboxecoli), a genome-scale metabolic model of Escherichia coli str. K-12 substr. MG1655: 4 reactions and 8 genes.

1. Glutamine synthetase, EC 6.3.1.2
   ATP + L-Glutamate + Ammonium => ADP + L-Glutamine + H+ + Phosphate  (cytosol)
   Genes: glnA or puuA

2. Glutaminase, EC 1.4.1.13, 1.4.7.1, 3.5.1.2, 3.5.1.38, 4.3.3.6, 6.3.4.2, 6.3.5.2, 6.3.5.4, 6.3.5.5
   L-Glutamine + H2O => L-Glutamate + Ammonium  (cytosol)
   Genes: glsA or pabB or glsB

3. Glutamate dehydrogenase (NADP), EC 1.4.1.13, 1.4.1.3, 1.4.1.4
   L-Glutamate + H2O + NADP+ <=> 2-Oxoglutarate + H+ + NADPH + Ammonium  (cytosol)
   Genes: gdhA

4. Glutamate synthase (NADPH), EC 1.4.1.13
   2-Oxoglutarate + L-Glutamine + H+ + NADPH => 2 L-Glutamate + NADP+  (cytosol)
   Genes: gltB and gltD

Genes: glnA, puuA, gdhA, glsA, pabB, glsB, gltB, gltD

Subsystem: Glutamate Metabolism